One subsystem of 189426.0 (lanl/friendlyNets), a genome-scale metabolic model of Paenibacillus odorifer: 19 reactions and 27 genes.
The model file names no subsystems; reactions are grouped by the subsystem or pathway that their identifiers have in BiGG, VMH, KEGG or MetaCyc, so a group may be only a fragment of its pathway.

- Acetyl-CoA + L-Serine => CoA + O-Acetyl-L-serine in the cytosol. acetyl-CoA:L-serine O-acetyltransferase (EC 2.3.1.30), encoded by AIQ76730.1 or AIQ73503.1.
- H2S + O-Acetyl-L-serine => Acetate + L-Cysteine in the cytosol. O3-acetyl-L-serine:hydrogen-sulfide 2-amino-2-carboxyethyltransferase (EC 2.5.1.47, 2.5.1.65), encoded by AIQ74325.1 or AIQ73800.1 or AIQ71866.1.
- L-Cysteine + O-Acetyl-L-homoserine <=> Acetate + H+ + Cystathionine in the cytosol. O-Acetyl-L-homoserine succinate-lyase (adding cysteine) (EC 2.5.1.48), encoded by AIQ73281.1.
- L-Cysteine + O-Acetyl-L-homoserine <=> (2R)-2-azaniumyl-4-{[(2R)-2-azaniumyl-2-carboxylatoethyl]sulfanyl}butanoate + Acetate + H+ in the cytosol. RXN-721, encoded by AIQ73281.1.
- L-Cysteine + O-Succinyl-L-homoserine <=> Succinate + H+ + (2R)-2-azaniumyl-4-{[(2R)-2-azaniumyl-2-carboxylatoethyl]sulfanyl}butanoate in the cytosol. O-Succinyl-L-homoserine succinate-lyase (adding cysteine) (EC 2.5.1.48, 4.2.99.9), encoded by AIQ73281.1 or AIQ76564.1.
- 2-Oxoglutarate + L-Cysteine <=> Mercaptopyruvate + L-Glutamate in the cytosol. L-Cysteine:2-oxoglutarate aminotransferase (EC 2.6.1.1, 2.6.1.3), encoded by AIQ72696.1 or AIQ72846.1 or AIQ76337.1 or AIQ73256.1 or AIQ75977.1 or AIQ76335.1 or AIQ77146.1 or AIQ72002.1 or AIQ73307.1 or AIQ72848.1 or AIQ74217.1.
- NAD + 2 L-Cysteine => NADH + H+ + L-Cystine in the cytosol. L-cysteine:NAD+ oxidoreductase (EC 1.8.1.6), no gene assigned.
- 5-Methylthioadenosine + H2O <=> Adenine + 5-Methylthio-D-ribose in the cytosol. Methylthioadenosine methylthioribohydrolase (EC 3.2.2.16, 3.2.2.9), encoded by AIQ73939.1 and AIQ73939.1.
- H2O + S-Adenosyl-homocysteine <=> S-Ribosylhomocysteine + Adenine in the cytosol. S-Adenosyl-L-homocysteine homocysteinylribohydrolase (EC 3.2.2.9), encoded by AIQ73939.1.
- H2S + O-Acetyl-L-homoserine => Acetate + Homocysteine in the cytosol. O-acetyl-L-homoserine:hydrogen sulfide S-(3-amino-3-carboxypropyl)transferase (EC 2.5.1.49, 4.2.99.10), encoded by AIQ76564.1.
- Homocysteine + 5-Methyltetrahydropteroyltri-L-glutamate <=> L-Methionine + Tetrahydropteroyltri-L-glutamate in the cytosol. 5-Methyltetrahydropteroyltri-L-glutamate:L-homocysteine S-methyltransferase (EC 2.1.1.14), encoded by AIQ75710.1.
- H2O + ATP + L-Methionine => Phosphate + PPi + S-Adenosyl-L-methionine + H+ in the cytosol. ATP:L-methionine S-adenosyltransferase (EC 2.5.1.6), encoded by AIQ76859.1.
- H2O + L-Methionine + trdox <=> L-Methionine S-oxide + trdrd in the cytosol. L-methionine:oxidized-thioredoxin S-oxidoreductase (EC 1.8.4.13, 1.8.4.14), encoded by AIQ72315.1 or AIQ74315.1 or AIQ75709.1.
- O-Acetyl-L-homoserine + H2S2O3 + trdrd => Acetate + H+ + Sulfite + Homocysteine + trdox in the cytosol. O-acetyl-L-homoserine acetate-lyase (L-homocysteine forming), encoded by AIQ76564.1.
- Homocysteine + 5-Methyltetrahydrofolate <=> L-Methionine + Tetrahydrofolate in the cytosol. 5-Methyltetrahydrofolate:L-homocysteine S-methyltransferase (EC 2.1.1.13), encoded by AIQ74803.1.
- H2O + S-Adenosyl-homocysteine <=> Homocysteine + Adenosine in the cytosol. S-Adenosyl-L-homocysteine hydrolase (EC 3.3.1.1), encoded by AIQ75948.1.
- Succinyl-CoA + L-Homoserine => CoA + O-Succinyl-L-homoserine in the cytosol. Succinyl-CoA:L-homoserine O-succinyltransferase (EC 2.3.1.46), encoded by AIQ73280.1.
- O-Succinyl-L-homoserine + H2S => Succinate + Homocysteine in the cytosol. O4-succinyl-L-homoserine:hydrogen sulfide S-(3-amino-3-carboxypropyl)transferase (EC 2.5.1.-, 2.5.1.48), encoded by AIQ73281.1 or AIQ76564.1.
- H2O + O-Succinyl-L-homoserine => NH3 + Succinate + H+ + 2-Oxobutyrate in the cytosol. O-Succinyl-L-homoserine succinate-lyase (deaminating; 2-oxobutanoate-forming) (EC 2.5.1.48, 4.3.1.-), encoded by AIQ73281.1.

Subsystem: Cysteine and methionine metabolism